Nicotinate and nicotinamide metabolism in Lactiplantibacillus plantarum
Subsystem of Lactobacillus plantarum strain AG30 (Tjmoutinho/Lactobacillus), a genome-scale metabolic model of Lactiplantibacillus plantarum. It holds 8 reactions and 9 genes.
The model file names no subsystems; reactions are grouped by the subsystem or pathway that their identifiers have in BiGG, VMH, KEGG or MetaCyc, so a group may be only a fragment of its pathway.

1. Nicotinamide amidohydrolase (rxn00938_c), EC 3.5.1.19, 3.5.1.4
   H2O + Nicotinamide => NH3 + Niacin  (cytosol)
   Genes: 1590_._141_._peg_._2628

2. Nicotinate D-ribonucleotide:diphosphate phosphoribosyltransferase (rxn01265_c), EC 2.4.2.11
   PPi + Nicotinate ribonucleotide <=> PRPP + Niacin  (cytosol)
   Genes: 1590_._141_._peg_._1265 or 1590_._141_._peg_._2495

3. Nicotinate-nucleotide:pyrophosphate phosphoribosyltransferase (carboxylating) (rxn02402_c), EC 2.4.2.19
   H+ + PRPP + Quinolinate => CO2 + PPi + Nicotinate ribonucleotide  (cytosol)
   Genes: 1590_._141_._peg_._340

4. ATP:nicotinamide-nucleotide adenylyltransferase (rxn02155_c), EC 2.7.7.1, 2.7.7.18
   ATP + Nicotinate ribonucleotide <=> PPi + Deamido-NAD  (cytosol)
   Genes: 1590_._141_._peg_._3229 or 1590_._141_._peg_._3229

5. deamido-NAD+:ammonia ligase (AMP-forming) (rxn00138_c), EC 6.3.1.5, 6.3.5.1
   ATP + NH3 + Deamido-NAD => NAD + PPi + AMP + 2 H+  (cytosol)
   Genes: 1590_._141_._peg_._1264

6. ATP:N-ribosylnicotinamide 5'-phosphotransferase (rxn01671_c), EC 2.7.1.22
   ATP + N-Ribosylnicotinamide <=> ADP + H+ + Nicotinamide ribonucleotide  (cytosol)
   Genes: 1590_._141_._peg_._208 or 1590_._141_._peg_._583

7. ATP:nicotinamide-nucleotide adenylyltransferase (rxn00105_c), EC 2.7.7.1, 2.7.7.18
   ATP + Nicotinamide ribonucleotide <=> NAD + PPi  (cytosol)
   Genes: 1590_._141_._peg_._3229

8. ATP:NAD+ 2'-phosphotransferase (rxn00077_c), EC 2.7.1.23
   ATP + NAD <=> NADP + ADP + H+  (cytosol)
   Genes: 1590_._141_._peg_._88